Pathway: Carbon metabolism - Infirmifilum uzonense
KEGG pathway thf01200
Organism: Infirmifilum uzonense (Prokaryotes > Archaea > Thermoproteota > Infirmifilum)
Derived from the reference map by orthology, which does not show that the pathway is active here.
Class: Pathway map

Carbon metabolism is the most basic aspect of life. This map presents an overall view of central carbon metabolism, where the number of carbons is shown for each compound denoted by a circle, excluding a cofactor (CoA, CoM, THF, or THMPT) that is replaced by an asterisk. The map contains carbon utilization pathways of glycolysis (map00010), pentose phosphate pathway (map00030), and citrate cycle (map00020), and six known carbon fixation pathways (map00710 and map00720) as well as some pathways of methane metabolism (map00680). The six carbon fixation pathways are: (1) reductive pentose phosphate cycle (Calvin cycle) in plants and cyanobacteria that perform oxygenic photosynthesis, (2) reductive citrate cycle in photosynthetic green sulfur bacteria and some chemolithoautotrophs, (3) 3-hydroxypropionate bi-cycle in photosynthetic green nonsulfur bacteria, two variants of 4-hydroxybutyrate pathways in Crenarchaeota called (4) hydroxypropionate-hydroxybutyrate cycle and (5) dicarboxylate-hydroxybutyrate cycle, and (6) reductive acetyl-CoA pathway in methanogenic bacteria.

## Glycolysis (Embden-Meyerhof pathway), glucose => pyruvate (module M00001, partly present)
Step 1: alpha-D-Glucose => alpha-D-Glucose 6-phosphate. ATP + alpha-D-Glucose <=> ADP + alpha-D-Glucose 6-phosphate (R01786, EC 2.7.1.2). Catalysed by glucokinase: MA03_05055.
Step 2: alpha-D-Glucose 6-phosphate <=> D-Fructose 6-phosphate (R13199, EC 5.3.1.9). Catalysed by glucose/mannose-6-phosphate isomerase: MA03_06015.
Step 3: D-Fructose 6-phosphate => D-Fructose 1,6-bisphosphate. Reaction R00756 or R05805. No gene is listed for this step.
Step 4: D-Fructose 1,6-bisphosphate <=> Glycerone phosphate + D-Glyceraldehyde 3-phosphate (R01068, EC 4.1.2.13). Catalysed by fructose 1,6-bisphosphate aldolase/phosphatase: MA03_00620; fructose-bisphosphate aldolase, class I: MA03_02070; fructose-bisphosphate aldolase / 2-amino-3,7-dideoxy-D-threo-hept-6-ulosonate synthase: MA03_02210, MA03_05420.
Step 5: Glycerone phosphate <=> D-Glyceraldehyde 3-phosphate. D-Glyceraldehyde 3-phosphate <=> Glycerone phosphate (R01015, EC 5.3.1.1). Catalysed by triosephosphate isomerase (TIM): MA03_05265.
Step 6: D-Glyceraldehyde 3-phosphate <=> 3-Phospho-D-glyceroyl phosphate. D-Glyceraldehyde 3-phosphate + Orthophosphate + NAD+ <=> 3-Phospho-D-glyceroyl phosphate + NADH + H+ (R01061, EC 1.2.1.12). Catalysed by glyceraldehyde 3-phosphate dehydrogenase (phosphorylating): MA03_05770.
Step 7: 3-Phospho-D-glyceroyl phosphate <=> 3-Phospho-D-glycerate. ATP + 3-Phospho-D-glycerate <=> ADP + 3-Phospho-D-glyceroyl phosphate (R01512, EC 2.7.2.3). Catalysed by phosphoglycerate kinase: MA03_05750.
Step 8: 3-Phospho-D-glycerate <=> 2-Phospho-D-glycerate. 2-Phospho-D-glycerate <=> 3-Phospho-D-glycerate (R01518, EC 5.4.2.12). Catalysed by 2,3-bisphosphoglycerate-independent phosphoglycerate mutase: MA03_04510.
Step 9: 2-Phospho-D-glycerate <=> Phosphoenolpyruvate. 2-Phospho-D-glycerate <=> Phosphoenolpyruvate + H2O (R00658, EC 4.2.1.11). Catalysed by enolase 1/2/3: eno (MA03_00915).
Step 10: Phosphoenolpyruvate => Pyruvate. Reaction R00200. No gene is listed for this step.

## Pentose phosphate pathway, archaea, fructose-6P => ribose-5P (module M00580, partly present)
Step 1: D-Fructose 6-phosphate <=> D-arabino-Hex-3-ulose 6-phosphate. D-arabino-Hex-3-ulose 6-phosphate <=> D-Fructose 6-phosphate (R05339, EC 5.3.1.27). Catalysed by 6-phospho-3-hexuloisomerase: MA03_06735.
Step 2: D-arabino-Hex-3-ulose 6-phosphate <=> D-Ribulose 5-phosphate. Reaction R05338. No gene is listed for this step.
Step 3: D-Ribulose 5-phosphate <=> D-Ribose 5-phosphate. D-Ribose 5-phosphate <=> D-Ribulose 5-phosphate (R01056, EC 5.3.1.6). Catalysed by ribose 5-phosphate isomerase A: MA03_08365; ribose 5-phosphate isomerase B: MA03_01595.

## Further reactions
* Succinate <=> Fumarate. Quinone + Succinate <=> Hydroquinone + Fumarate (R02164, EC 1.3.5.1). Catalysed by succinate dehydrogenase iron-sulfur subunit: MA03_04130; succinate dehydrogenase cytochrome b subunit: MA03_04135; succinate dehydrogenase membrane anchor subunit: MA03_04140.
* Acetoacetyl-CoA <=> Acetyl-CoA. 2 Acetyl-CoA <=> CoA + Acetoacetyl-CoA (R00238, EC 2.3.1.9). Catalysed by acetyl-CoA C-acetyltransferase: MA03_05710.
* Acetyl-CoA <=> Pyruvate. 2 Reduced ferredoxin + Acetyl-CoA + CO2 + 2 H+ <=> 2 Oxidized ferredoxin + Pyruvate + CoA (R01196, EC 1.2.7.1, 1.2.7.11). Catalysed by pyruvate ferredoxin oxidoreductase alpha subunit: MA03_06860, porA (MA03_07670); pyruvate ferredoxin oxidoreductase beta subunit: MA03_06855, MA03_07675; pyruvate ferredoxin oxidoreductase delta subunit: MA03_06865, MA03_07665; pyruvate ferredoxin oxidoreductase gamma subunit: MA03_06870, MA03_07660; 2-oxoglutarate/2-oxoacid ferredoxin oxidoreductase subunit alpha: MA03_04020, MA03_04840; 2-oxoglutarate/2-oxoacid ferredoxin oxidoreductase subunit beta: MA03_04015, MA03_04845.
* Pyruvate => Phosphoenolpyruvate. ATP + Pyruvate + H2O <=> AMP + Phosphoenolpyruvate + Orthophosphate (R00199, EC 2.7.9.2). Catalysed by pyruvate, water dikinase: MA03_06660.
* Succinate <=> Succinyl-CoA. ATP + Succinate + CoA <=> ADP + Orthophosphate + Succinyl-CoA (R00405, EC 6.2.1.5). Catalysed by succinyl-CoA synthetase alpha subunit: MA03_07015; succinyl-CoA synthetase beta subunit: MA03_07020.
* CO2 + D-Ribulose 1,5-bisphosphate => 3-Phospho-D-glycerate. D-Ribulose 1,5-bisphosphate + CO2 + H2O <=> 2 3-Phospho-D-glycerate (R00024, EC 4.1.1.39). Catalysed by ribulose-bisphosphate carboxylase large chain: MA03_03620.
* D-Fructose 1,6-bisphosphate => D-Fructose 6-phosphate. D-Fructose 1,6-bisphosphate + H2O <=> D-Fructose 6-phosphate + Orthophosphate (R00762, EC 3.1.3.11). Catalysed by fructose 1,6-bisphosphate aldolase/phosphatase: MA03_00620.
* D-Erythrose 4-phosphate + Glycerone phosphate => Sedoheptulose 1,7-bisphosphate. Sedoheptulose 1,7-bisphosphate <=> Glycerone phosphate + D-Erythrose 4-phosphate (R01829, EC 4.1.2.13). Catalysed by fructose-bisphosphate aldolase, class I: MA03_02070.
* Pyruvate => Oxaloacetate. ATP + Pyruvate + HCO3- <=> ADP + Orthophosphate + Oxaloacetate (R00344, EC 6.4.1.1). Catalysed by pyruvate carboxylase subunit A: MA03_00880.
* Succinyl-CoA <=> 2-Oxoglutarate. 2 Reduced ferredoxin + Succinyl-CoA + CO2 + 2 H+ <=> 2 Oxidized ferredoxin + 2-Oxoglutarate + CoA (R01197, EC 1.2.7.11, 1.2.7.3). Catalysed by 2-oxoglutarate/2-oxoacid ferredoxin oxidoreductase subunit alpha: MA03_04020, MA03_04840; 2-oxoglutarate/2-oxoacid ferredoxin oxidoreductase subunit beta: MA03_04015, MA03_04845.
* D-Ribulose 1,5-bisphosphate => 2-Phosphoglycolate + 3-Phospho-D-glycerate. D-Ribulose 1,5-bisphosphate + Oxygen <=> 3-Phospho-D-glycerate + 2-Phosphoglycolate (R03140, EC 4.1.1.39). Catalysed by ribulose-bisphosphate carboxylase large chain: MA03_03620.
* D-Glycerate => 2-Phospho-D-glycerate. D-Glycerate + ATP <=> 2-Phospho-D-glycerate + ADP (R08572, EC 2.7.1.165). Catalysed by glycerate 2-kinase: MA03_00475.
* Acetate => Acetyl-CoA. ATP + Acetate + CoA <=> AMP + Diphosphate + Acetyl-CoA (R00235, EC 6.2.1.1). Catalysed by acetyl-CoA synthetase: MA03_05485.
* CO2 <=> CO. CO + H2O + 2 Oxidized ferredoxin <=> CO2 + 2 Reduced ferredoxin + 2 H+ (R07157, EC 1.2.7.4). Catalysed by anaerobic carbon-monoxide dehydrogenase iron sulfur subunit: MA03_01870.
* Methylamine => 2-(Methylthio)ethanesulfonate. Methylamine + Coenzyme M <=> Ammonia + 2-(Methylthio)ethanesulfonate (R09998, EC 2.1.1.248). Catalysed by methylamine---corrinoid protein Co-methyltransferase: MA03_03050.
* Oxaloacetate => Phosphoenolpyruvate. ATP + Oxaloacetate <=> ADP + Phosphoenolpyruvate + CO2 (R00341, EC 4.1.1.49). Catalysed by phosphoenolpyruvate carboxykinase (ATP): MA03_01785.
* D-Ribose 5-phosphate <=> 5-Phospho-alpha-D-ribose 1-diphosphate. ATP + D-Ribose 5-phosphate <=> AMP + 5-Phospho-alpha-D-ribose 1-diphosphate (R01049, EC 2.7.6.1). Catalysed by ribose-phosphate pyrophosphokinase: MA03_08040.
* D-Glyceraldehyde => D-Glycerate. D-Glyceraldehyde + H2O + Oxidized ferredoxin <=> D-Glycerate + H+ + Reduced ferredoxin (R08571, EC 1.2.7.5). Catalysed by aldehyde:ferredoxin oxidoreductase: MA03_00585, MA03_01005, MA03_01545, MA03_01875.
* D-Glyceraldehyde 3-phosphate => 3-Phospho-D-glycerate. D-Glyceraldehyde 3-phosphate + NADP+ + H2O <=> 3-Phospho-D-glycerate + NADPH + H+ (R01058, EC 1.2.1.90). Catalysed by glyceraldehyde-3-phosphate dehydrogenase [NAD(P)+]: MA03_02735.
* D-Glyceraldehyde 3-phosphate => 3-Phospho-D-glycerate. D-Glyceraldehyde 3-phosphate + NAD+ + H2O <=> 3-Phospho-D-glycerate + NADH + H+ (R10860, EC 1.2.1.90). Catalysed by glyceraldehyde-3-phosphate dehydrogenase [NAD(P)+]: MA03_02735.
* alpha-D-Glucose 6-phosphate <=> beta-D-Fructose 6-phosphate (R02740, EC 5.3.1.9). Catalysed by glucose/mannose-6-phosphate isomerase: MA03_06015.
* L-Serine => Ammonia + Pyruvate. L-Serine <=> Pyruvate + Ammonia (R00220, EC 4.3.1.19). Catalysed by threonine dehydratase: MA03_06570.
* Ammonia => Carbamoyl phosphate. ATP + Ammonia + HCO3- <=> ADP + Carbamoyl phosphate + H2O (R00150, EC 2.7.2.2). Catalysed by carbamate kinase: MA03_00575.
* Formate => CO2. Formate + NAD+ <=> H+ + CO2 + NADH (R00519, EC 1.17.1.9). Catalysed by formate dehydrogenase major subunit: MA03_01660; formate dehydrogenase iron-sulfur subunit: MA03_01655; formate dehydrogenase subunit gamma: MA03_01650.

## Modules complete in this genome
* PRPP biosynthesis, ribose-5P => PRPP (M00005)
* Pyruvate oxidation, pyruvate => acetyl-CoA (M00307)
